One subsystem of mbry_add_c0_from_modelseed (xinlia/BuildGEM), a genome-scale metabolic model of Methylocystis bryophila: 16 reactions and 16 genes.
The model file names no subsystems; reactions are grouped by the subsystem or pathway that their identifiers have in BiGG, VMH, KEGG or MetaCyc, so a group may be only a fragment of its pathway.

1. L-Citrulline:L-aspartate ligase (AMP-forming), EC 6.3.4.5
   L-Aspartate + ATP + Citrulline → L-Argininosuccinate + PPi + AMP + 2 H+  (cytosol)
   Genes: B1812_19265

2. 2-(Nomega-L-arginino)succinate arginine-lyase (fumarate-forming), EC 4.3.2.1
   L-Argininosuccinate → L-Arginine + Fumarate  (cytosol)
   Genes: B1812_02610

3. L-Aspartic acid:oxygen oxidoreductase (deaminating), EC 1.4.3.16, 1.4.3.2
   H2O + O2 + L-Aspartate → H2O2 + NH3 + Oxaloacetate  (cytosol)
   Genes: B1812_18435

4. L-Alanine:glyoxylate aminotransferase, EC 2.6.1.44
   L-Alanine + Glyoxalate → Pyruvate + Glycine  (cytosol)
   Genes: B1812_17505

5. L-Alanine:NAD+ oxidoreductase (deaminating), EC 1.4.1.1
   H2O + NAD + L-Alanine → NADH + NH3 + Pyruvate + H+  (cytosol)
   Genes: B1812_05090

6. Succinate-semialdehyde:NAD+ oxidoreductase, EC 1.2.1.16, 1.2.1.24
   4-Oxobutanoate + H2O + NAD → NADH + Succinate + 2 H+  (cytosol)
   Genes: B1812_10935

7. (S)-1-pyrroline-5-carboxylate:NAD+ oxidoreductase, EC 1.5.1.12
   1-Pyrroline-5-carboxylate + 2 H2O + NAD ⇌ NADH + L-Glutamate + H+  (cytosol)
   Genes: B1812_02890

8. L-Glutamate:ammonia ligase (ADP-forming), EC 6.3.1.2
   ATP + NH3 + L-Glutamate → ADP + Phosphate + L-Glutamine + H+  (cytosol)
   Genes: B1812_03860

9. L-Glutamine amidohydrolase, EC 3.5.1.2, 3.5.1.38, 6.3.5.4
   L-Glutamine + H2O → NH3 + L-Glutamate  (cytosol)
   Genes: B1812_12015

10. L-Glutamate:NAD+ oxidoreductase (deaminating), EC 1.4.1.2, 1.4.1.3, 1.4.1.4
   H2O + NAD + L-Glutamate ⇌ NADH + NH3 + 2-Oxoglutarate + H+  (cytosol)
   Genes: B1812_16445

11. L-Aspartate:2-oxoglutarate aminotransferase, EC 2.6.1.1
   2-Oxoglutarate + L-Aspartate → L-Glutamate + Oxaloacetate  (cytosol)
   Genes: B1812_18810

12. L-aspartate:L-glutamine amido-ligase (AMP-forming), EC 6.3.5.4
   H2O + ATP + L-Aspartate + L-Glutamine ⇌ L-Asparagine + PPi + AMP + L-Glutamate + 2 H+  (cytosol)
   Genes: B1812_01350 or B1812_06505

13. L-Glutamate:NADP+ oxidoreductase (transaminating), EC 1.4.1.13
   NADP + 2 L-Glutamate → NADPH + 2-Oxoglutarate + L-Glutamine + H+  (cytosol)
   Genes: B1812_00470 or B1812_18715

14. L-glutamine:D-fructose-6-phosphate isomerase (deaminating), EC 2.6.1.16
   L-Glutamine + D-fructose-6-phosphate → D-Glucosamine phosphate + L-Glutamate  (cytosol)
   Genes: B1812_10420

15. (S)-1-pyrroline-5-carboxylate:NADP+ oxidoreductase, EC 1.5.1.12
   2 H2O + NADP + 1-Pyrroline-5-carboxylate ⇌ NADPH + L-Glutamate + H+  (cytosol)
   Genes: B1812_02890

16. Succinate-semialdehyde:NADP+ oxidoreductase, EC 1.2.1.16, 1.2.1.79
   H2O + NADP + 4-Oxobutanoate → NADPH + Succinate + 2 H+  (cytosol)
   Genes: B1812_10935

Subsystem: Alanine, aspartate and glutamate metabolism